Amino sugar and nucleotide sugar metabolism in Agarivorans gilvus
Subsystem of KBase model GCF_001420915.1, a genome-scale metabolic model of Agarivorans gilvus. It holds 10 reactions and 11 genes.
The model file names no subsystems; reactions are grouped by the subsystem or pathway that their identifiers have in BiGG, VMH, KEGG or MetaCyc, so a group may be only a fragment of its pathway.

1. N-Acetyl-D-glucosamine-6-phosphate amidohydrolase (rxn01484_c0), EC 3.5.1.25
   H2O + N-Acetyl-D-glucosamine 6-phosphate ⇌ Acetate + D-Glucosamine phosphate  (cytosol)
   Genes: AR383_RS03580
   KEGG R02059

2. D-glucosamine-6-phosphate aminohydrolase (ketol isomerizing) (rxn00552_c0), EC 3.5.99.6
   H2O + D-Glucosamine phosphate → NH3 + D-fructose-6-phosphate  (cytosol)
   Genes: AR383_RS03575
   KEGG R00765

3. D-Glucosamine 1-phosphate 1,6-phosphomutase (rxn01485_c0), EC 5.4.2.10
   D-Glucosamine1-phosphate ⇌ D-Glucosamine phosphate  (cytosol)
   Genes: AR383_RS06710
   KEGG R02060

4. phosphoenolpyruvate:N-acetyl-D-mannosamine C-(1-carboxyvinyl)transferase (phosphate-hydrolysing, 2-carboxy-2-oxoethyl-forming) (rxn01316_c0), EC 2.5.1.56, 4.1.3.19
   H2O + Phosphoenolpyruvate + N-Acetyl-D-mannosamine → Phosphate + Neu5Ac  (cytosol)
   Genes: AR383_RS04665
   KEGG R01804

5. CTP:N-acetylneuraminate cytidylyltransferase (rxn00827_c0), EC 2.7.7.43
   CTP + Neu5Ac → PPi + H+ + CMP-N-acetylneuraminate  (cytosol)
   Genes: AR383_RS04655
   KEGG R01117

6. UDP-N-acetylmuramate:NADP+ oxidoreductase (rxn02285_c0), EC 1.1.1.158, 1.3.1.98
   NADP + UDP-MurNAc ⇌ NADPH + H+ + UDP-N-acetylglucosamine enolpyruvate  (cytosol)
   Genes: AR383_RS09785
   KEGG R03192

7. Phosphoenolpyruvate:UDP-N-acetyl-D-glucosamine 1-carboxyvinyl-transferase (rxn00461_c0), EC 2.5.1.7
   UDP-N-acetylglucosamine + Phosphoenolpyruvate ⇌ Phosphate + UDP-N-acetylglucosamine enolpyruvate  (cytosol)
   Genes: AR383_RS08960
   KEGG R00660

8. Acetyl-CoA:D-glucosamine-1-phosphate N-acetyltransferase (rxn03638_c0), EC 2.3.1.157
   Acetyl-CoA + D-Glucosamine1-phosphate → CoA + H+ + N-Acetyl-D-glucosamine1-phosphate  (cytosol)
   Genes: AR383_RS12675
   KEGG R05332

9. UTP:N-acetyl-alpha-D-glucosamine-1-phosphate uridylyltransferase (rxn00293_c0), EC 2.7.7.23
   UTP + N-Acetyl-D-glucosamine1-phosphate ⇌ PPi + UDP-N-acetylglucosamine  (cytosol)
   Genes: AR383_RS12675
   KEGG R00416

10. UDP-N-acetyl-D-glucosamine 4-epimerase (rxn00295_c0), EC 5.1.3.2, 5.1.3.7
   UDP-N-acetylglucosamine ⇌ UDP-N-acetyl-D-galactosamine  (cytosol)
   Genes: AR383_RS16115 and AR383_RS04905 and AR383_RS04580
   KEGG R00418

Genes: AR383_RS04655, AR383_RS16115, AR383_RS04905, AR383_RS04580, AR383_RS03580, AR383_RS04665, AR383_RS03575, AR383_RS09785, AR383_RS08960, AR383_RS12675, AR383_RS06710